Gut microbiome atlas model msp_0573: Glycolysis / Gluconeogenesis
Organism: Eggerthella lenta (metagenomic species pangenome msp_0573)
22 reactions.
The model file names no subsystems; reactions are grouped by the subsystem or pathway that their identifiers have in BiGG, VMH, KEGG or MetaCyc, so a group may be only a fragment of its pathway.

- ATP + Oxaloacetate + H+ -> ADP + CO2 + Phosphoenolpyruvate in the cytosol. ATP:oxaloacetate carboxy-lyase (transphosphorylating) (EC 4.1.1.49), no gene assigned.
- ADP + Phosphoenolpyruvate -> ATP + Pyruvate in the cytosol. ATP:pyruvate O2-phosphotransferase (EC 2.7.1.40), no gene assigned.
- Pyruvate + TPP + H+ -> CO2 + 2-Hydroxyethyl-ThPP in the cytosol. pyruvate:thiamin diphosphate acetaldehydetransferase (EC 1.2.4.1, 2.2.1.6, 4.1.1.1), no gene assigned.
- NADH + Pyruvate + H+ -> NAD + L-Lactate in the cytosol. (S)-Lactate:NAD+ oxidoreductase (EC 1.1.1.27), no gene assigned.
- CoA + Pyruvate + 2 Oxidizedferredoxin -> CO2 + Acetyl-CoA + 2 H+ + 2 Reducedferredoxin in the cytosol. pyruvate:ferredoxin 2-oxidoreductase (CoA-acetylating) (EC 1.2.7.1), no gene assigned.
- Acetyl-CoA + Dihydrolipoamide <-> CoA + S-Acetyldihydrolipoamide in the cytosol. acetyl-CoA:enzyme N6-(dihydrolipoyl)lysine S-acetyltransferase (EC 2.3.1.12), no gene assigned.
- 2-Phospho-D-glycerate <-> H2O + Phosphoenolpyruvate in the cytosol. 2-Phospho-D-glycerate hydro-lyase (EC 4.2.1.11), no gene assigned.
- Oxaloacetate + GTP + H+ -> CO2 + GDP + Phosphoenolpyruvate in the cytosol. GTP:oxaloacetate carboxy-lyase (transphosphorylating) (EC 4.1.1.32), no gene assigned.
- Oxaloacetate + H+ + ITP -> CO2 + Phosphoenolpyruvate + IDP in the cytosol. ITP:oxaloacetate carboxy-lyase (transphosphorylating) (EC 4.1.1.32), no gene assigned.
- NAD + Ethanol <-> NADH + H+ + Acetaldehyde in the cytosol. Ethanol:NAD+ oxidoreductase (EC 1.1.1.1, 1.1.1.71), no gene assigned.
- H2O + NAD + Acetaldehyde -> NADH + Acetate + 2 H+ in the cytosol. Acetaldehyde:NAD+ oxidoreductase (EC 1.2.1.3, 1.2.1.5), no gene assigned.
- ATP + CoA + Acetate + H+ -> PPi + AMP + Acetyl-CoA in the cytosol. Acetate:CoA ligase (AMP-forming) (EC 6.2.1.1), no gene assigned.
- Glucose-1-phosphate <-> D-glucose-6-phosphate in the cytosol. alpha-D-Glucose 1-phosphate 1,6-phosphomutase (EC 5.4.2.2, 5.4.2.5), no gene assigned.
- D-glucose-6-phosphate <-> beta-D-Glucose 6-phosphate in the cytosol. alpha-D-Glucose 6-phosphate ketol-isomerase (EC 5.1.3.15, 5.3.1.9), no gene assigned.
- beta-D-Glucose 6-phosphate <-> D-fructose-6-phosphate in the cytosol. beta-D-Glucose 6-phosphate ketol-isomerase (EC 5.3.1.9), no gene assigned.
- Glyceraldehyde3-phosphate <-> Glycerone-phosphate in the cytosol. D-Glyceraldehyde-3-phosphate ketol-isomerase (EC 5.3.1.1), no gene assigned.
- ADP + 1,3-Bisphospho-D-glycerate -> ATP + H+ + 3-Phosphoglycerate in the cytosol. ATP:3-phospho-D-glycerate 1-phosphotransferase (EC 2.7.2.3), no gene assigned.
- 2-Phospho-D-glycerate <-> 3-Phosphoglycerate in the cytosol. 2-Phospho-D-glycerate 2,3-phosphomutase (EC 5.4.2.1, 5.4.2.4), no gene assigned.
- D-Glucose <-> beta-D-Glucose in the cytosol. alpha-D-Glucose 1-epimerase (EC 5.1.3.3), no gene assigned.
- ATP + beta-D-Glucose -> ADP + beta-D-Glucose 6-phosphate in the cytosol. ATP:D-glucose 6-phosphotransferase (EC 2.7.1.1, 2.7.1.2), no gene assigned.
- H2O + Arbutin-6P -> Quinol + beta-D-Glucose 6-phosphate in the cytosol. Arbutin 6-phosphate glucohydrolase (EC 3.2.1.86), no gene assigned.
- H2O + Salicin-6P -> beta-D-Glucose 6-phosphate + Saligenin in the cytosol. Salicin 6-phosphate glucohydrolase (EC 3.2.1.86), no gene assigned.